Thiomicrospira denitrificans ATCC 33889 (ModelSEED/ProjectNotebooks): Methane metabolism
Organism: Sulfurimonas denitrificans DSM 1251
3 reactions and 3 genes.
The model file names no subsystems; reactions are grouped by the subsystem or pathway that their identifiers have in BiGG, VMH, KEGG or MetaCyc, so a group may be only a fragment of its pathway.

1. D-Fructose-1,6-bisphosphate D-glyceraldehyde-3-phosphate-lyase (rxn00786), EC 4.1.2.13
   D-fructose-1,6-bisphosphate ⇌ Glyceraldehyde3-phosphate + Glycerone-phosphate  (cytosol)
   Genes: peg_1698

2. ATP:D-fructose-6-phosphate 1-phosphotransferase (rxn00545), EC 2.7.1.11
   ATP + D-fructose-6-phosphate ⇌ ADP + D-fructose-1,6-bisphosphate  (cytosol)
   Genes: peg_1827

3. D-Fructose-1,6-bisphosphate 1-phosphohydrolase (rxn00549), EC 3.1.3.11
   H2O + D-fructose-1,6-bisphosphate → H+ + D-fructose-6-phosphate + Phosphate  (cytosol)
   Genes: peg_1750

Genes: peg_1698, peg_1827, peg_1750